BF (cumbof/muODE): L-arginine biosynthesis III (via N-acetyl-L-citrulline)
Organism: an organism or community that the file does not name
8 reactions and 9 genes.

- H2O + 2 ATP + H2CO3 + L-Glutamine → 2 H+ + 2 ADP + Phosphate + Carbamoylphosphate + L-Glutamate in the cytosol. hydrogen-carbonate:L-glutamine amido-ligase (ADP-forming, carbamate-phosphorylating) (EC 6.3.5.5), encoded by (CR626927_1_2590 or CR626927_1_3742) and CR626927_1_2591.
- Acetyl-CoA + L-Glutamate → H+ + CoA + N-Acetyl-L-glutamate in the cytosol. Acetyl-CoA:L-glutamate N-acetyltransferase (EC 2.3.1.1), encoded by CR626927_1_435.
- ATP + N-Acetyl-L-glutamate ⇌ ADP + n-acetylglutamyl-phosphate in the cytosol. ATP:N-acetyl-L-glutamate 5-phosphotransferase (EC 2.7.2.8), encoded by CR626927_1_187.
- Phosphate + NADP + 2-Acetamido-5-oxopentanoate ⇌ H+ + NADPH + n-acetylglutamyl-phosphate in the cytosol. N-acetyl-L-glutamate-5-semialdehyde:NADP+ 5-oxidoreductase (phosphrylating) (EC 1.2.1.38), encoded by CR626927_1_457.
- 2-Oxoglutarate + N-Acetylornithine ⇌ L-Glutamate + 2-Acetamido-5-oxopentanoate in the cytosol. N2-Acetyl-L-ornithine:2-oxoglutarate aminotransferase (EC 2.6.1.11), encoded by CR626927_1_3790 or CR626927_1_456.
- ATP + L-Aspartate + Citrulline → 2 H+ + AMP + PPi + L-Argininosuccinate in the cytosol. L-Citrulline:L-aspartate ligase (AMP-forming) (EC 6.3.4.5), encoded by CR626927_1_458.
- L-Argininosuccinate ⇌ Fumarate + L-Arginine in the cytosol. 2-(Nomega-L-arginino)succinate arginine-lyase (fumarate-forming) (EC 4.3.2.1), encoded by CR626927_1_435.
- 2 ATP + H2CO3 + NH3 → 2 H+ + 2 ADP + Phosphate + Carbamoylphosphate in the cytosol. rxn07456 (EC 6.3.5.5), encoded by (CR626927_1_2590 or CR626927_1_3742) and CR626927_1_2591.

Genes: CR626927_1_435, CR626927_1_2590, CR626927_1_3742, CR626927_1_2591, CR626927_1_458, CR626927_1_3790, CR626927_1_456, CR626927_1_187, CR626927_1_457